One subsystem of AGORA2 Lachnospira multipara LB2003, a genome-scale metabolic model of Lachnospira multipara LB2003, version 2.01: 14 reactions and 18 genes.
Reactions are grouped by the subsystem they have in other AGORA2 strains.

reaction | equation | compartment | EC | gene rule | PMID
2-dehydro-3-deoxy-D-gluconate-6-phosphate | 2-Dehydro-3-deoxy-D-gluconate 6-phosphate ⇌ Glyceraldehyde 3-phosphate + Pyruvate | cytoplasm | 4.1.2.14 | (T537_RS0102315 or T537_RS0109900) and (T537_RS0109900 or T537_RS0102315) | -
Transaldolase | Glyceraldehyde 3-phosphate + Sedoheptulose 7-phosphate ⇌ D-Erythrose 4-phosphate + D-Fructose 6-phosphate | cytoplasm | 2.2.1.2 | T537_RS0106790 | -
Sedoheptulose 1,7-bisphosphate D-glyceraldehyde-3-phosphate-lyase | Sedoheptulose 1,7-bisphosphate ⇌ Dihydroxyacetone phosphate + D-Erythrose 4-phosphate | cytoplasm | 4.1.2.13 | T537_RS0104910 | -
Transketolase | D-Erythrose 4-phosphate + D-xylulose 5-phosphate(2-) ⇌ D-Fructose 6-phosphate + Glyceraldehyde 3-phosphate | cytoplasm | 2.2.1.1 | T537_RS0104360 or T537_RS0110930 or T537_RS0110935 | -
Transketolase | alpha-D-Ribose 5-phosphate + D-xylulose 5-phosphate(2-) ⇌ Glyceraldehyde 3-phosphate + Sedoheptulose 7-phosphate | cytoplasm | 2.2.1.1 | T537_RS0104360 or T537_RS0110930 or T537_RS0110935 | -
ATPSedoheptulose 7-phosphate 1-phosphotransferase | ATP + Sedoheptulose 7-phosphate → ADP + proton + Sedoheptulose 1,7-bisphosphate | cytoplasm | 2.7.1.11 | T537_RS0106600 or T537_RS0107115 or T537_RS0111355 | -
gluconokinase | ATP + D-gluconate → 6-Phospho-D-gluconate + ADP + proton | cytoplasm | 2.7.1.12 | T537_RS0106605 | -
6-Phosphogluconolactonase | 6-phospho-D-glucono-1,5-lactone + Water → 6-Phospho-D-gluconate + proton | cytoplasm | 3.1.1.31 | T537_RS0109095 | -
Phosphopentomutase | alpha-D-Ribose 1-phosphate ⇌ alpha-D-Ribose 5-phosphate | cytoplasm | 5.4.2.-, 5.4.2.2, 5.4.2.7 | T537_RS0101300 | -
Phosphoribosylpyrophosphate Synthetase | ATP + alpha-D-Ribose 5-phosphate ⇌ AMP + proton + 5-Phospho-alpha-D-ribose 1-diphosphate | cytoplasm | 2.7.6.1 | T537_RS0103735 | -
Ribose-5-Phosphate Isomerase | alpha-D-Ribose 5-phosphate ⇌ D-ribulose 5-phosphate(2-) | cytoplasm | 5.3.1.6 | T537_RS0103815 or T537_RS0110820 | -
Ribulose 5-Phosphate 3-Epimerase | D-ribulose 5-phosphate(2-) ⇌ D-xylulose 5-phosphate(2-) | cytoplasm | 5.1.3.1 | T537_RS0105545 | -
Xylulokinase | ATP + D-xylulose → ADP + proton + D-xylulose 5-phosphate(2-) | cytoplasm | 2.7.1.17 | T537_RS0106795 | -
2-Deoxy-D-Ribose 1-Phosphate 1, 5-Phosphomutase Ec:5.4.2.7 | 2-Deoxy-D-ribose 1-phosphate ⇌ 2-deoxy-D-ribose 5-phosphate(2-) | cytoplasm | 5.4.2.7 | T537_RS0101300 | -

Genes: T537_RS0102315, T537_RS0109900, T537_RS0104910, T537_RS0106605, T537_RS0106600, T537_RS0107115, T537_RS0111355, T537_RS0109095, T537_RS0101300, T537_RS0103735, T537_RS0105545, T537_RS0103815, T537_RS0110820, T537_RS0106790, T537_RS0104360, T537_RS0110930, T537_RS0110935, T537_RS0106795

Subsystem: Pentose phosphate pathway